Pathway: Microbial metabolism in diverse environments - Streptomyces bathyalis (part 1 of 3)
KEGG pathway sbat01120
Organism: Streptomyces bathyalis (Prokaryotes > Bacteria > Actinomycetota > Streptomyces)
Derived from the reference map by orthology, which does not show that the pathway is active here.
Class: Pathway map

Pentose phosphate pathway (Pentose phosphate cycle) (module M00004, complete in this genome):
1) beta-D-Glucose 6-phosphate <=> D-Glucono-1,5-lactone 6-phosphate. beta-D-Glucose 6-phosphate + NADP+ <=> D-Glucono-1,5-lactone 6-phosphate + NADPH + H+ (R02736, EC 1.1.1.363, 1.1.1.49). Catalysed by glucose-6-phosphate 1-dehydrogenase: G4Z16_26990. Alternatively: beta-D-Glucose 6-phosphate + NAD+ <=> D-Glucono-1,5-lactone 6-phosphate + NADH + H+ (R10907, EC 1.1.1.363). Catalysed by glucose-6-phosphate 1-dehydrogenase: G4Z16_26990.
2) D-Glucono-1,5-lactone 6-phosphate <=> 6-Phospho-D-gluconate. D-Glucono-1,5-lactone 6-phosphate + H2O <=> 6-Phospho-D-gluconate (R02035, EC 3.1.1.31). Catalysed by 6-phosphogluconolactonase: pgl (G4Z16_26980).
3) 6-Phospho-D-gluconate <=> D-Ribulose 5-phosphate. 6-Phospho-D-gluconate + NADP+ <=> D-Ribulose 5-phosphate + CO2 + NADPH + H+ (R01528, EC 1.1.1.44). Catalysed by 6-phosphogluconate dehydrogenase: gnd (G4Z16_16200), gndA (G4Z16_31170). Alternatively: 6-Phospho-D-gluconate + NAD+ <=> D-Ribulose 5-phosphate + CO2 + NADH + H+ (R10221, EC 1.1.1.343). Catalysed by 6-phosphogluconate dehydrogenase: gnd, gndA.
4) D-Ribulose 5-phosphate <=> D-Xylulose 5-phosphate (R01529, EC 5.1.3.1). Catalysed by ribulose-phosphate 3-epimerase: rpe (G4Z16_29600).
5) From the product of step 3: D-Ribulose 5-phosphate <=> D-Ribose 5-phosphate. D-Ribose 5-phosphate <=> D-Ribulose 5-phosphate (R01056, EC 5.3.1.6). Catalysed by ribose 5-phosphate isomerase B: G4Z16_23300.
6) D-Ribose 5-phosphate + D-Xylulose 5-phosphate <=> Sedoheptulose 7-phosphate + D-Glyceraldehyde 3-phosphate. Sedoheptulose 7-phosphate + D-Glyceraldehyde 3-phosphate <=> D-Ribose 5-phosphate + D-Xylulose 5-phosphate (R01641, EC 2.2.1.1). Catalysed by transketolase: G4Z16_27000.
7) Sedoheptulose 7-phosphate + D-Glyceraldehyde 3-phosphate <=> D-Erythrose 4-phosphate + D-Fructose 6-phosphate (R08575, EC 2.2.1.2). Catalysed by transaldolase: tal (G4Z16_26995), tal (G4Z16_30425).
8) D-Erythrose 4-phosphate + D-Xylulose 5-phosphate <=> D-Fructose 6-phosphate + D-Glyceraldehyde 3-phosphate. D-Fructose 6-phosphate + D-Glyceraldehyde 3-phosphate <=> D-Erythrose 4-phosphate + D-Xylulose 5-phosphate (R01067, EC 2.2.1.1). Catalysed by transketolase: G4Z16_27000.
9) D-Fructose 6-phosphate <=> alpha-D-Glucose 6-phosphate. alpha-D-Glucose 6-phosphate <=> D-Fructose 6-phosphate (R13199, EC 5.3.1.9). Catalysed by glucose-6-phosphate isomerase: pgi (G4Z16_26970).
10) alpha-D-Glucose 6-phosphate <=> beta-D-Glucose 6-phosphate (R02739, EC 5.3.1.9). Catalysed by glucose-6-phosphate isomerase: pgi.

Ectoine biosynthesis, aspartate => ectoine (module M00033, complete in this genome):
1) L-Aspartate <=> 4-Phospho-L-aspartate. ATP + L-Aspartate <=> ADP + 4-Phospho-L-aspartate (R00480, EC 2.7.2.4). Catalysed by aspartate kinase: G4Z16_14470.
2) 4-Phospho-L-aspartate <=> L-Aspartate 4-semialdehyde. L-Aspartate 4-semialdehyde + Orthophosphate + NADP+ <=> 4-Phospho-L-aspartate + NADPH + H+ (R02291, EC 1.2.1.11). Catalysed by aspartate-semialdehyde dehydrogenase: G4Z16_14465, G4Z16_27810.
3) L-Aspartate 4-semialdehyde <=> L-2,4-Diaminobutanoate. L-Glutamate + L-Aspartate 4-semialdehyde <=> 2-Oxoglutarate + L-2,4-Diaminobutanoate (R06977, EC 2.6.1.76). Catalysed by diaminobutyrate-2-oxoglutarate transaminase: ectB (G4Z16_27220).
4) L-2,4-Diaminobutanoate <=> N(gamma)-Acetyldiaminobutyrate. L-2,4-Diaminobutanoate + Acetyl-CoA <=> N(gamma)-Acetyldiaminobutyrate + CoA (R06978, EC 2.3.1.178). Catalysed by L-2,4-diaminobutyric acid acetyltransferase: ectA (G4Z16_27225).
5) N(gamma)-Acetyldiaminobutyrate <=> Ectoine. N(gamma)-Acetyldiaminobutyrate <=> H2O + Ectoine (R06979, EC 4.2.1.108). Catalysed by L-ectoine synthase: G4Z16_27215.

Assimilatory sulfate reduction, sulfate => H2S (module M00176, complete in this genome):
1) Sulfate <=> Adenylyl sulfate. ATP + Sulfate <=> Diphosphate + Adenylyl sulfate (R00529, EC 2.7.7.4). Catalysed by sulfate adenylyltransferase subunit 1: G4Z16_05700; sulfate adenylyltransferase subunit 2: cysD (G4Z16_05695).
2) Adenylyl sulfate <=> 3'-Phosphoadenylyl sulfate. ATP + Adenylyl sulfate <=> ADP + 3'-Phosphoadenylyl sulfate (R00509, EC 2.7.1.25). Catalysed by adenylylsulfate kinase: cysC (G4Z16_05690).
3) 3'-Phosphoadenylyl sulfate <=> Sulfite. Thioredoxin + 3'-Phosphoadenylyl sulfate <=> Thioredoxin disulfide + Sulfite + Adenosine 3',5'-bisphosphate (R02021, EC 1.8.4.8). Catalysed by phosphoadenosine phosphosulfate reductase: G4Z16_05685.
4) Sulfite <=> Hydrogen sulfide. Hydrogen sulfide + 6 Oxidized ferredoxin + 3 H2O <=> Sulfite + 6 Reduced ferredoxin + 6 H+ (R00859, EC 1.8.7.1). Catalysed by sulfite reductase (ferredoxin): G4Z16_05675.

Phosphate acetyltransferase-acetate kinase pathway, acetyl-CoA => acetate (module M00579, complete in this genome):
1) Acetyl-CoA <=> Acetyl phosphate. Acetyl-CoA + Orthophosphate <=> CoA + Acetyl phosphate (R00230, EC 2.3.1.8). Catalysed by phosphate acetyltransferase: pta (G4Z16_08815).
2) Acetyl phosphate <=> Acetate. ATP + Acetate <=> ADP + Acetyl phosphate (R00315, EC 2.7.2.1). Catalysed by acetate kinase: G4Z16_08820.

CAM (Crassulacean acid metabolism), dark (module M00168, complete in this genome):
1) Phosphoenolpyruvate + CO2 <=> Oxaloacetate. Orthophosphate + Oxaloacetate <=> H2O + Phosphoenolpyruvate + CO2 (R00345, EC 4.1.1.31). Catalysed by phosphoenolpyruvate carboxylase: ppc (G4Z16_20930).
2) Oxaloacetate <=> (S)-Malate. (S)-Malate + NAD+ <=> Oxaloacetate + NADH + H+ (R00342, EC 1.1.1.37). Catalysed by malate dehydrogenase: G4Z16_11550.

Reductive citrate cycle (Arnon-Buchanan cycle) (module M00173, partly present):
1) Acetyl-CoA <=> Pyruvate. 2 Reduced ferredoxin + Acetyl-CoA + CO2 + 2 H+ <=> 2 Oxidized ferredoxin + Pyruvate + CoA (R01196, EC 1.2.7.11). Catalysed by 2-oxoglutarate/2-oxoacid ferredoxin oxidoreductase subunit alpha: G4Z16_12455; 2-oxoglutarate/2-oxoacid ferredoxin oxidoreductase subunit beta: G4Z16_12460.
2) Pyruvate <=> Phosphoenolpyruvate. ATP + Pyruvate + Orthophosphate <=> AMP + Phosphoenolpyruvate + Diphosphate (R00206, EC 2.7.9.1). Catalysed by pyruvate, orthophosphate dikinase: ppdK (G4Z16_24140).
3) Phosphoenolpyruvate <=> Oxaloacetate. Reaction R00345 (ppc), as in step 1 of module M00168.
- Alternative to steps 2-3: Pyruvate <=> Oxaloacetate. ATP + Pyruvate + HCO3- <=> ADP + Orthophosphate + Oxaloacetate (R00344, EC 6.4.1.1). Catalysed by pyruvate carboxylase: G4Z16_29010.
4) Oxaloacetate <=> (S)-Malate. Reaction R00342 (G4Z16_11550), as in step 2 of module M00168.
5) (S)-Malate <=> Fumarate. (S)-Malate <=> Fumarate + H2O (R01082, EC 4.2.1.2). Catalysed by fumarate hydratase, class I: G4Z16_10640; fumarate hydratase, class II: G4Z16_10645.
6) Fumarate <=> Succinate. Quinone + Succinate <=> Hydroquinone + Fumarate (R02164, EC 1.3.5.1). Catalysed by succinate dehydrogenase flavoprotein subunit: G4Z16_10510, G4Z16_11445; succinate dehydrogenase iron-sulfur subunit: G4Z16_10515, G4Z16_11450; succinate dehydrogenase cytochrome b subunit: sdhC (G4Z16_11435); succinate dehydrogenase membrane anchor subunit: G4Z16_11440.
7) Succinate <=> Succinyl-CoA. ATP + Succinate + CoA <=> ADP + Orthophosphate + Succinyl-CoA (R00405, EC 6.2.1.5). Catalysed by succinyl-CoA synthetase alpha subunit: sucD (G4Z16_04140), sucD (G4Z16_11615); succinyl-CoA synthetase beta subunit: sucC (G4Z16_04145), sucC (G4Z16_11620).
8) Succinyl-CoA <=> 2-Oxoglutarate. 2 Reduced ferredoxin + Succinyl-CoA + CO2 + 2 H+ <=> 2 Oxidized ferredoxin + 2-Oxoglutarate + CoA (R01197, EC 1.2.7.11, 1.2.7.3). Catalysed by 2-oxoglutarate/2-oxoacid ferredoxin oxidoreductase subunit alpha: G4Z16_12455; 2-oxoglutarate/2-oxoacid ferredoxin oxidoreductase subunit beta: G4Z16_12460.
9) 2-Oxoglutarate <=> Isocitrate. Isocitrate + NADP+ <=> 2-Oxoglutarate + CO2 + NADPH + H+ (R00267, EC 1.1.1.42). Catalysed by isocitrate dehydrogenase: G4Z16_25565.
10) Isocitrate <=> cis-Aconitate. Isocitrate <=> cis-Aconitate + H2O (R01900, EC 4.2.1.3). Catalysed by aconitate hydratase A / 2-methylisocitrate dehydratase: G4Z16_05975, G4Z16_19980.
11) cis-Aconitate <=> Citrate. Citrate <=> cis-Aconitate + H2O (R01325, EC 4.2.1.3). Catalysed by aconitate hydratase A / 2-methylisocitrate dehydratase: G4Z16_05975, G4Z16_19980.
12) Citrate <=> (3S)-Citryl-CoA. Reaction R01322. No gene is listed for this step.
13) (3S)-Citryl-CoA <=> Oxaloacetate + Acetyl-CoA. Reaction R00354. No gene is listed for this step.

Reductive pentose phosphate cycle (Calvin cycle) (module M00165, partly present):
1) CO2 + D-Ribulose 1,5-bisphosphate <=> 3-Phospho-D-glycerate. Reaction R00024. No gene is listed for this step.
2) 3-Phospho-D-glycerate <=> 3-Phospho-D-glyceroyl phosphate. ATP + 3-Phospho-D-glycerate <=> ADP + 3-Phospho-D-glyceroyl phosphate (R01512, EC 2.7.2.3). Catalysed by phosphoglycerate kinase: G4Z16_26950.
3) 3-Phospho-D-glyceroyl phosphate <=> D-Glyceraldehyde 3-phosphate. D-Glyceraldehyde 3-phosphate + Orthophosphate + NAD+ <=> 3-Phospho-D-glyceroyl phosphate + NADH + H+ (R01061, EC 1.2.1.12). Catalysed by glyceraldehyde 3-phosphate dehydrogenase (phosphorylating): gap (G4Z16_01490), gap (G4Z16_26945).
4) D-Glyceraldehyde 3-phosphate <=> Glycerone phosphate (R01015, EC 5.3.1.1). Catalysed by triosephosphate isomerase (TIM): G4Z16_26955.
5) D-Glyceraldehyde 3-phosphate + Glycerone phosphate <=> D-Fructose 1,6-bisphosphate. D-Fructose 1,6-bisphosphate <=> Glycerone phosphate + D-Glyceraldehyde 3-phosphate (R01068, EC 4.1.2.13). Catalysed by fructose-bisphosphate aldolase, class II: G4Z16_03690, fbaA (G4Z16_17520).
6) D-Fructose 1,6-bisphosphate <=> D-Fructose 6-phosphate. D-Fructose 1,6-bisphosphate + H2O <=> D-Fructose 6-phosphate + Orthophosphate (R00762, EC 3.1.3.11). Catalysed by fructose-1,6-bisphosphatase II: glpX (G4Z16_10620).
7) D-Fructose 6-phosphate + D-Glyceraldehyde 3-phosphate <=> D-Erythrose 4-phosphate + D-Xylulose 5-phosphate. Reaction R01067 (G4Z16_27000), as in step 8 of module M00004.
8) D-Erythrose 4-phosphate + Glycerone phosphate <=> Sedoheptulose 1,7-bisphosphate. Sedoheptulose 1,7-bisphosphate <=> Glycerone phosphate + D-Erythrose 4-phosphate (R01829, EC 4.1.2.13). Catalysed by fructose-bisphosphate aldolase, class II: G4Z16_03690, fbaA.
9) From the product of step 7: D-Erythrose 4-phosphate + D-Fructose 6-phosphate <=> Sedoheptulose 7-phosphate + D-Glyceraldehyde 3-phosphate. Reaction R08575 (tal), as in step 7 of module M00004.
10) From the product of step 8: Sedoheptulose 1,7-bisphosphate <=> Sedoheptulose 7-phosphate. Reaction R01845. No gene is listed for this step.
11) Sedoheptulose 7-phosphate + D-Glyceraldehyde 3-phosphate <=> D-Ribose 5-phosphate + D-Xylulose 5-phosphate. Reaction R01641 (G4Z16_27000), as in step 6 of module M00004.
12) D-Ribose 5-phosphate <=> D-Ribulose 5-phosphate. Reaction R01056 (G4Z16_23300), as in step 5 of module M00004.
13) From the product of step 11: D-Xylulose 5-phosphate <=> D-Ribulose 5-phosphate. Reaction R01529 (rpe), as in step 4 of module M00004.
14) D-Ribulose 5-phosphate <=> D-Ribulose 1,5-bisphosphate. Reaction R01523. No gene is listed for this step.

Phenylacetate degradation, phenylaxetate => acetyl-CoA/succinyl-CoA (module M00878, partly present):
1) Phenylacetic acid <=> Phenylacetyl-CoA. ATP + Phenylacetic acid + CoA <=> AMP + Diphosphate + Phenylacetyl-CoA (R02539, EC 6.2.1.30). Catalysed by phenylacetate-CoA ligase: paaF (G4Z16_02865).
2) Phenylacetyl-CoA <=> 2-(1,2-Epoxy-1,2-dihydrophenyl)acetyl-CoA. Phenylacetyl-CoA + Oxygen + NADPH + H+ <=> 2-(1,2-Epoxy-1,2-dihydrophenyl)acetyl-CoA + H2O + NADP+ (R09838, EC 1.14.13.149). Catalysed by ring-1,2-phenylacetyl-CoA epoxidase subunit PaaA: paaA (G4Z16_16515); ring-1,2-phenylacetyl-CoA epoxidase subunit PaaB: paaB (G4Z16_16510); ring-1,2-phenylacetyl-CoA epoxidase subunit PaaC: paaC (G4Z16_16505); ring-1,2-phenylacetyl-CoA epoxidase subunit PaaD: paaJ (G4Z16_16500); ring-1,2-phenylacetyl-CoA epoxidase subunit PaaE: G4Z16_16495.
3) 2-(1,2-Epoxy-1,2-dihydrophenyl)acetyl-CoA <=> 2-Oxepin-2(3H)-ylideneacetyl-CoA (R09837, EC 5.3.3.18). Catalysed by 2-(1,2-epoxy-1,2-dihydrophenyl)acetyl-CoA isomerase: G4Z16_10340.
4) 2-Oxepin-2(3H)-ylideneacetyl-CoA <=> 3-Oxo-5,6-dehydrosuberyl-CoA semialdehyde. 2-Oxepin-2(3H)-ylideneacetyl-CoA + H2O <=> 3-Oxo-5,6-dehydrosuberyl-CoA semialdehyde (R09836, EC 3.3.2.12). Catalysed by oxepin-CoA hydrolase / 3-oxo-5,6-dehydrosuberyl-CoA semialdehyde dehydrogenase: paaZ (G4Z16_02415).
5) 3-Oxo-5,6-dehydrosuberyl-CoA semialdehyde <=> 3-Oxo-5,6-dehydrosuberyl-CoA. 3-Oxo-5,6-dehydrosuberyl-CoA semialdehyde + NADP+ + H2O <=> 3-Oxo-5,6-dehydrosuberyl-CoA + NADPH + H+ (R09820, EC 1.2.1.91). Catalysed by oxepin-CoA hydrolase / 3-oxo-5,6-dehydrosuberyl-CoA semialdehyde dehydrogenase: paaZ.
6) 3-Oxo-5,6-dehydrosuberyl-CoA <=> 5-Carboxy-2-pentenoyl-CoA. 3-Oxo-5,6-dehydrosuberyl-CoA + CoA <=> 5-Carboxy-2-pentenoyl-CoA + Acetyl-CoA (R09839, EC 2.3.1.223). Catalysed by 2-(1,2-epoxy-1,2-dihydrophenyl)acetyl-CoA isomerase: G4Z16_10340.
7) 5-Carboxy-2-pentenoyl-CoA <=> (3S)-3-Hydroxyadipyl-CoA. 5-Carboxy-2-pentenoyl-CoA + H2O <=> (3S)-3-Hydroxyadipyl-CoA (R06942, EC 4.2.1.17). Catalysed by enoyl-CoA hydratase: G4Z16_08700; 3-hydroxyacyl-CoA dehydrogenase / enoyl-CoA hydratase / 3-hydroxybutyryl-CoA epimerase: G4Z16_03660.
8) (3S)-3-Hydroxyadipyl-CoA <=> 3-Oxoadipyl-CoA. (3S)-3-Hydroxyadipyl-CoA + NAD+ <=> 3-Oxoadipyl-CoA + NADH + H+ (R06941, EC 1.1.1.157, 1.1.1.35). Catalysed by 3-hydroxybutyryl-CoA dehydrogenase: G4Z16_03180, G4Z16_04690, G4Z16_05995, G4Z16_09045, G4Z16_28940; 3-hydroxyacyl-CoA dehydrogenase / enoyl-CoA hydratase / 3-hydroxybutyryl-CoA epimerase: G4Z16_03660.
9) 3-Oxoadipyl-CoA <=> Succinyl-CoA. Succinyl-CoA + Acetyl-CoA <=> CoA + 3-Oxoadipyl-CoA (R00829, EC 2.3.1.16). Catalysed by acetyl-CoA acyltransferase: G4Z16_05915, G4Z16_25435.

Lysine degradation, bacteria, L-lysine => glutarate => succinate/acetyl-CoA (module M00957, partly present):
1) L-Lysine <=> 5-Aminopentanamide. L-Lysine + Oxygen <=> 5-Aminopentanamide + CO2 + H2O (R00449, EC 1.13.12.2). Catalysed by lysine 2-monooxygenase: G4Z16_29730.
2) 5-Aminopentanamide <=> 5-Aminopentanoate. 5-Aminopentanamide + H2O <=> 5-Aminopentanoate + Ammonia (R02273, EC 3.5.1.30). Catalysed by 5-aminopentanamidase: G4Z16_29725.
3) 5-Aminopentanoate <=> 5-Oxopentanoate. 5-Aminopentanoate + 2-Oxoglutarate <=> 5-Oxopentanoate + L-Glutamate (R02274, EC 2.6.1.48). Catalysed by 4-aminobutyrate aminotransferase / (S)-3-amino-2-methylpropionate transaminase / 5-aminovalerate transaminase: gabT (G4Z16_07635).
4) 5-Oxopentanoate <=> Glutarate. 5-Oxopentanoate + NAD+ + H2O <=> Glutarate + NADH + H+ (R02401, EC 1.2.1.20). Catalysed by succinate-semialdehyde dehydrogenase / glutarate-semialdehyde dehydrogenase: G4Z16_11780, G4Z16_27135.
5) Glutarate + 2-Oxoglutarate <=> (S)-2-Hydroxyglutarate + Succinate. Reaction R12216. No gene is listed for this step.
6) (S)-2-Hydroxyglutarate <=> 2-Oxoglutarate. (S)-2-Hydroxyglutarate + Quinone <=> 2-Oxoglutarate + Hydroquinone (R12217, EC 1.1.5.13). Catalysed by (S)-2-hydroxyglutarate dehydrogenase: lhgO (G4Z16_18085).
7) From the product of step 4: Glutarate <=> Glutaryl-CoA. Reaction R13035. No gene is listed for this step.
8) Glutaryl-CoA <=> Crotonoyl-CoA. Glutaryl-CoA + Electron-transferring flavoprotein <=> Crotonoyl-CoA + Reduced electron-transferring flavoprotein + CO2 (R02488, EC 1.3.8.6). Catalysed by glutaryl-CoA dehydrogenase: G4Z16_25575.
9) Crotonoyl-CoA <=> (S)-3-Hydroxybutanoyl-CoA. (S)-3-Hydroxybutanoyl-CoA <=> Crotonoyl-CoA + H2O (R03026, EC 4.2.1.17). Catalysed by enoyl-CoA hydratase: G4Z16_08700; 3-hydroxyacyl-CoA dehydrogenase / enoyl-CoA hydratase / 3-hydroxybutyryl-CoA epimerase: G4Z16_03660.
10) (S)-3-Hydroxybutanoyl-CoA <=> Acetoacetyl-CoA. (S)-3-Hydroxybutanoyl-CoA + NAD+ <=> Acetoacetyl-CoA + NADH + H+ (R01975, EC 1.1.1.35). Catalysed by 3-hydroxyacyl-CoA dehydrogenase / enoyl-CoA hydratase / 3-hydroxybutyryl-CoA epimerase: G4Z16_03660.
11) Acetoacetyl-CoA <=> Acetyl-CoA. 2 Acetyl-CoA <=> CoA + Acetoacetyl-CoA (R00238, EC 2.3.1.16, 2.3.1.9). Catalysed by acetyl-CoA C-acetyltransferase: G4Z16_03200, G4Z16_03665, G4Z16_08945, G4Z16_12700, G4Z16_21225; acetyl-CoA acyltransferase: G4Z16_05915, G4Z16_25435.

Formaldehyde assimilation, serine pathway (module M00346, partly present):
1) Glycine <=> L-Serine. 5,10-Methylenetetrahydrofolate + Glycine + H2O <=> Tetrahydrofolate + L-Serine (R00945, EC 2.1.2.1). Catalysed by glycine hydroxymethyltransferase: G4Z16_08640.
2) L-Serine <=> Hydroxypyruvate. L-Serine + Glyoxylate <=> Hydroxypyruvate + Glycine (R00588, EC 2.6.1.45). Catalysed by alanine-glyoxylate transaminase / serine-glyoxylate transaminase / serine-pyruvate transaminase: G4Z16_29585.
3) Hydroxypyruvate <=> D-Glycerate. Reaction R01388. No gene is listed for this step.
4) D-Glycerate <=> 2-Phospho-D-glycerate. D-Glycerate + ATP <=> 2-Phospho-D-glycerate + ADP (R08572, EC 2.7.1.165). Catalysed by glycerate 2-kinase: G4Z16_04760.
5) 2-Phospho-D-glycerate <=> Phosphoenolpyruvate. 2-Phospho-D-glycerate <=> Phosphoenolpyruvate + H2O (R00658, EC 4.2.1.11). Catalysed by enolase 1/2/3: eno (G4Z16_21065).
6) Phosphoenolpyruvate <=> Oxaloacetate. Reaction R00345 (ppc), as in step 1 of module M00168.
7) Oxaloacetate <=> (S)-Malate. Reaction R00342 (G4Z16_11550), as in step 2 of module M00168.
8) (S)-Malate <=> L-Malyl-CoA. Reaction R01256. No gene is listed for this step.
9) L-Malyl-CoA <=> Glyoxylate. Reaction R00473. No gene is listed for this step.
10) Glyoxylate <=> Glycine. Reaction R00588 (G4Z16_29585), as in step 2 of module M00346.

F420 biosynthesis, archaea (module M00378, partly present):
1) 5-Amino-6-(1-D-ribitylamino)uracil <=> 5-Amino-5-(4-hydroxybenzyl)-6-(D-ribitylimino)-5,6-dihydrouracil. 5-Amino-6-(1-D-ribitylamino)uracil + L-Tyrosine + S-Adenosyl-L-methionine <=> 5-Amino-5-(4-hydroxybenzyl)-6-(D-ribitylimino)-5,6-dihydrouracil + Iminoglycine + L-Methionine + 5'-Deoxyadenosine (R12161, EC 2.5.1.147). Catalysed by FO synthase: G4Z16_19750.
2) 5-Amino-5-(4-hydroxybenzyl)-6-(D-ribitylimino)-5,6-dihydrouracil <=> 7,8-Didemethyl-8-hydroxy-5-deazariboflavin. 5-Amino-5-(4-hydroxybenzyl)-6-(D-ribitylimino)-5,6-dihydrouracil + S-Adenosyl-L-methionine <=> 7,8-Didemethyl-8-hydroxy-5-deazariboflavin + Ammonia + L-Methionine + 5'-Deoxyadenosine (R12162, EC 4.3.1.32). Catalysed by FO synthase: G4Z16_19750.
3) New starting compound: (2S)-2-Phospholactate <=> (2S)-Lactyl-2-diphospho-5'-guanosine. (2S)-2-Phospholactate + GTP <=> (2S)-Lactyl-2-diphospho-5'-guanosine + Diphosphate (R09397, EC 2.7.7.68). Catalysed by 2-phospho-L-lactate/phosphoenolpyruvate guanylyltransferase: cofC (G4Z16_08105).
4) (2S)-Lactyl-2-diphospho-5'-guanosine + 7,8-Didemethyl-8-hydroxy-5-deazariboflavin <=> Coenzyme F420-0. 7,8-Didemethyl-8-hydroxy-5-deazariboflavin + (2S)-Lactyl-2-diphospho-5'-guanosine <=> Coenzyme F420-0 + GMP (R09398, EC 2.7.8.28). Catalysed by LPPG:FO 2-phospho-L-lactate transferase: G4Z16_21470.
5) Coenzyme F420-0 <=> Coenzyme F420-1. Coenzyme F420-0 + GTP + L-Glutamate <=> Coenzyme F420-1 + GDP + Orthophosphate (R09399, EC 6.3.2.31). Catalysed by dehydro coenzyme F420 reductase / coenzyme F420-0:L-glutamate ligase / coenzyme F420-1:gamma-L-glutamate ligase: G4Z16_21465.
6) Coenzyme F420-1 <=> Coenzyme F420. Coenzyme F420-1 + GTP + L-Glutamate <=> Coenzyme F420 + GDP + Orthophosphate (R09400, EC 6.3.2.34). Catalysed by dehydro coenzyme F420 reductase / coenzyme F420-0:L-glutamate ligase / coenzyme F420-1:gamma-L-glutamate ligase: G4Z16_21465.

Methylcitrate cycle (module M00982, partly present):
1) Oxaloacetate + Propanoyl-CoA <=> 2-Methylcitrate. Reaction R00931. No gene is listed for this step.
2) 2-Methylcitrate <=> 2-Methyl-trans-aconitate. Reaction R11263. No gene is listed for this step.
3) 2-Methyl-trans-aconitate <=> (Z)-But-2-ene-1,2,3-tricarboxylate (R11264, EC 5.3.3.-). Catalysed by 2-methylaconitate isomerase: G4Z16_15150.
4) (Z)-But-2-ene-1,2,3-tricarboxylate <=> (2S,3R)-3-Hydroxybutane-1,2,3-tricarboxylate. (2S,3R)-3-Hydroxybutane-1,2,3-tricarboxylate <=> (Z)-But-2-ene-1,2,3-tricarboxylate + H2O (R04425, EC 4.2.1.99). Catalysed by aconitate hydratase A / 2-methylisocitrate dehydratase: G4Z16_05975, G4Z16_19980.
5) (2S,3R)-3-Hydroxybutane-1,2,3-tricarboxylate <=> Succinate. Reaction R00409. No gene is listed for this step.
6) Succinate <=> Fumarate. Reaction R02164 (G4Z16_10510, G4Z16_11445, G4Z16_10515, G4Z16_11450, sdhC, G4Z16_11440), as in step 6 of module M00173.
7) Fumarate <=> (S)-Malate. Reaction R01082 (G4Z16_10640, G4Z16_10645), as in step 5 of module M00173.
8) (S)-Malate <=> Oxaloacetate. Reaction R00342 (G4Z16_11550), as in step 2 of module M00168.

Nicotinate degradation, nicotinate => fumarate (module M00622, partly present):
1) Nicotinate <=> 6-Hydroxynicotinate. Reaction R09473. No gene is listed for this step.
2) 6-Hydroxynicotinate <=> 2,5-Dihydroxypyridine. Reaction R08764. No gene is listed for this step.
3) 2,5-Dihydroxypyridine <=> N-Formylmaleamic acid. 2,5-Dihydroxypyridine + Oxygen <=> N-Formylmaleamic acid (R09125, EC 1.13.11.9). Catalysed by 2,5-dihydroxypyridine 5,6-dioxygenase: G4Z16_06625.
4) N-Formylmaleamic acid <=> Maleamate. N-Formylmaleamic acid + H2O <=> Maleamate + Formate (R09126, EC 3.5.1.106). Catalysed by N-formylmaleamate deformylase: G4Z16_06585.
5) Maleamate <=> Maleic acid. Maleic acid + Ammonia <=> Maleamate + H2O (R03540, EC 3.5.1.107). Catalysed by maleamate amidohydrolase: G4Z16_05060, G4Z16_06590.
6) Maleic acid <=> Fumarate (R01087, EC 5.2.1.1). Catalysed by maleate isomerase: G4Z16_06575, G4Z16_22340.

Semi-phosphorylative Entner-Doudoroff pathway, gluconate => glycerate-3P (module M00308, partly present):
1) D-Gluconic acid <=> 2-Dehydro-3-deoxy-D-gluconate. Reaction R01538. No gene is listed for this step.
2) 2-Dehydro-3-deoxy-D-gluconate <=> 2-Dehydro-3-deoxy-6-phospho-D-gluconate. ATP + 2-Dehydro-3-deoxy-D-gluconate <=> ADP + 2-Dehydro-3-deoxy-6-phospho-D-gluconate (R01541, EC 2.7.1.45). Catalysed by 2-dehydro-3-deoxygluconokinase: G4Z16_01160, G4Z16_05095, G4Z16_10850.
3) 2-Dehydro-3-deoxy-6-phospho-D-gluconate <=> D-Glyceraldehyde 3-phosphate + Pyruvate (R05605, EC 4.1.2.14). Catalysed by 2-dehydro-3-deoxyphosphogluconate aldolase / (4S)-4-hydroxy-2-oxoglutarate aldolase: G4Z16_05090, eda (G4Z16_24850).
4) D-Glyceraldehyde 3-phosphate <=> 3-Phospho-D-glyceroyl phosphate. Reaction R01061 (gap), as in step 3 of module M00165.
5) 3-Phospho-D-glyceroyl phosphate <=> 3-Phospho-D-glycerate. Reaction R01512 (G4Z16_26950), as in step 2 of module M00165.

Assimilatory nitrate reduction, nitrate => ammonia (module M00531, partly present):
1) Nitrate <=> Nitrite. Nitrite + Acceptor + H2O <=> Nitrate + Reduced acceptor (R00798, EC 1.7.99.-). Catalysed by assimilatory nitrate reductase electron transfer subunit: G4Z16_24215; assimilatory nitrate reductase catalytic subunit: G4Z16_02055, G4Z16_24250.
2) Nitrite <=> Ammonia. Ammonia + 3 NAD+ + 2 H2O <=> Nitrite + 3 NADH + 3 H+ (R00787, EC 1.7.1.15). Catalysed by nitrite reductase (NADH) large subunit: nirB (G4Z16_24210); nitrite reductase (NADH) small subunit: G4Z16_24205.

Further reactions:
- Acetyl-CoA <=> Malonyl-CoA. ATP + Acetyl-CoA + HCO3- <=> ADP + Orthophosphate + Malonyl-CoA (R00742, EC 6.4.1.2). Catalysed by acetyl-CoA carboxylase, biotin carboxylase subunit: G4Z16_23905; acetyl-CoA carboxylase biotin carboxyl carrier protein: G4Z16_23900; acetyl-CoA/propionyl-CoA/long-chain acyl-CoA carboxylase, biotin carboxylase, biotin carboxyl carrier protein: G4Z16_11140.
- 3-Hydroxypropionyl-CoA <=> Propenoyl-CoA. 3-Hydroxypropionyl-CoA <=> Propenoyl-CoA + H2O (R03045, EC 4.2.1.17). Catalysed by enoyl-CoA hydratase: G4Z16_08700; 3-hydroxyacyl-CoA dehydrogenase / enoyl-CoA hydratase / 3-hydroxybutyryl-CoA epimerase: G4Z16_03660.
- Propanoyl-CoA <=> (S)-Methylmalonyl-CoA. ATP + Propanoyl-CoA + HCO3- <=> ADP + Orthophosphate + (S)-Methylmalonyl-CoA (R01859, EC 6.4.1.3). Catalysed by acetyl-CoA/propionyl-CoA/long-chain acyl-CoA carboxylase, biotin carboxylase, biotin carboxyl carrier protein: G4Z16_11140; propionyl-CoA/long-chain acyl-CoA carboxylase carboxyl transferase subunit: G4Z16_11120; acyl-CoA carboxylase epsilon subunit: G4Z16_11125.
- (S)-Methylmalonyl-CoA <=> (R)-Methylmalonyl-CoA. (R)-Methylmalonyl-CoA <=> (S)-Methylmalonyl-CoA (R02765, EC 5.1.99.1). Catalysed by methylmalonyl-CoA/ethylmalonyl-CoA epimerase: mce (G4Z16_08950).
- (R)-Methylmalonyl-CoA <=> Succinyl-CoA (R00833, EC 5.4.99.2). Catalysed by methylmalonyl-CoA mutase, N-terminal domain: G4Z16_11405.
- (2S)-Ethylmalonyl-CoA <=> (2R)-Ethylmalonyl-CoA (R09979, EC 5.1.99.1). Catalysed by methylmalonyl-CoA/ethylmalonyl-CoA epimerase: mce.
- (2R)-Ethylmalonyl-CoA <=> (2S)-Methylsuccinyl-CoA (R09292, EC 5.4.99.63). Catalysed by ethylmalonyl-CoA mutase: G4Z16_04715.
- Oxaloacetate + Acetyl-CoA <=> Citrate. Citrate + CoA <=> Acetyl-CoA + H2O + Oxaloacetate (R00351, EC 2.3.3.1). Catalysed by citrate synthase: G4Z16_14880, G4Z16_17975, G4Z16_17980, G4Z16_19570, G4Z16_22690.
- Isocitrate <=> Oxalosuccinate. Isocitrate + NADP+ <=> Oxalosuccinate + NADPH + H+ (R01899, EC 1.1.1.42). Catalysed by isocitrate dehydrogenase: G4Z16_25565.
- Oxalosuccinate <=> 2-Oxoglutarate. Oxalosuccinate <=> 2-Oxoglutarate + CO2 (R00268, EC 1.1.1.42). Catalysed by isocitrate dehydrogenase: G4Z16_25565.
- 2-Oxoglutarate <=> L-Glutamate. L-Glutamate + NADP+ + H2O <=> 2-Oxoglutarate + Ammonia + NADPH + H+ (R00248, EC 1.4.1.13, 1.4.1.3). Catalysed by glutamate dehydrogenase (NAD(P)+): G4Z16_04115; glutamate synthase (NADPH) large chain: gltB (G4Z16_26620); glutamate synthase (NADPH) small chain: G4Z16_26625.
- trans-Cinnamate <=> cis-3-(3-Carboxyethenyl)-3,5-cyclohexadiene-1,2-diol. trans-Cinnamate + Oxygen + NADH + H+ <=> cis-3-(3-Carboxyethenyl)-3,5-cyclohexadiene-1,2-diol + NAD+ (R06783, EC 1.14.12.19). Catalysed by 3-phenylpropionate/trans-cinnamate dioxygenase ferredoxin reductase component: G4Z16_24270, G4Z16_26115, G4Z16_30430; 3-phenylpropionate/trans-cinnamate dioxygenase ferredoxin component: G4Z16_27050.
